Pathway: Biosynthesis of cofactors - Streptococcus pyogenes MGAS10270 (serotype M2)
KEGG pathway sph01240
Organism: Streptococcus pyogenes MGAS10270 (serotype M2) (Prokaryotes > Bacteria > Bacilli > Streptococcus)
Derived from the reference map by orthology, which does not show that the pathway is active here.
Class: Pathway map

Coenzyme A biosynthesis, pantothenate => CoA (module M00120, complete in this genome):
(1) Pantothenate => D-4'-Phosphopantothenate. ATP + Pantothenate <=> ADP + D-4'-Phosphopantothenate (R03018, EC 2.7.1.33). Catalysed by type I pantothenate kinase: coaA (MGAS10270_Spy1059).
(2) D-4'-Phosphopantothenate => (R)-4'-Phosphopantothenoyl-L-cysteine. CTP + D-4'-Phosphopantothenate + L-Cysteine <=> CMP + Diphosphate + (R)-4'-Phosphopantothenoyl-L-cysteine (R04231, EC 6.3.2.5). Catalysed by phosphopantothenate---cysteine ligase (CTP): dpfB (MGAS10270_Spy1049).
(3) (R)-4'-Phosphopantothenoyl-L-cysteine => Pantetheine 4'-phosphate. (R)-4'-Phosphopantothenoyl-L-cysteine <=> Pantetheine 4'-phosphate + CO2 (R03269, EC 4.1.1.36). Catalysed by phosphopantothenoylcysteine decarboxylase: dfp (MGAS10270_Spy1050).
(4) Pantetheine 4'-phosphate => Dephospho-CoA. ATP + Pantetheine 4'-phosphate <=> Diphosphate + Dephospho-CoA (R03035, EC 2.7.7.3). Catalysed by pantetheine-phosphate adenylyltransferase: MGAS10270_Spy1282.
(5) Dephospho-CoA => CoA. ATP + Dephospho-CoA <=> ADP + CoA (R00130, EC 2.7.1.24). Catalysed by dephospho-CoA kinase: MGAS10270_Spy0410.

C1-unit interconversion, prokaryotes (module M00140, complete in this genome):
(1) Tetrahydrofolate => 5,10-Methylenetetrahydrofolate. 5,10-Methylenetetrahydrofolate + Glycine + H2O <=> Tetrahydrofolate + L-Serine (R00945, EC 2.1.2.1). Catalysed by glycine hydroxymethyltransferase: glyA (MGAS10270_Spy0981).
(2) 5,10-Methylenetetrahydrofolate <=> 5,10-Methenyltetrahydrofolate. 5,10-Methylenetetrahydrofolate + NADP+ <=> 5,10-Methenyltetrahydrofolate + NADPH (R01220, EC 1.5.1.5). Catalysed by methylenetetrahydrofolate dehydrogenase (NADP+) / methenyltetrahydrofolate cyclohydrolase: folD (MGAS10270_Spy1250).
(3) 5,10-Methenyltetrahydrofolate <=> 10-Formyltetrahydrofolate. 5,10-Methenyltetrahydrofolate + H2O <=> 10-Formyltetrahydrofolate + H+ (R01655, EC 3.5.4.9). Catalysed by methylenetetrahydrofolate dehydrogenase (NADP+) / methenyltetrahydrofolate cyclohydrolase: folD; methenyltetrahydrofolate cyclohydrolase: MGAS10270_Spy1839.
(4) 10-Formyltetrahydrofolate => Tetrahydrofolate. Tetrahydrofolate + Formate + ATP <=> ADP + Orthophosphate + 10-Formyltetrahydrofolate (R00943, EC 6.3.4.3). Catalysed by formate--tetrahydrofolate ligase: fhs1 (MGAS10270_Spy1041), fhs2 (MGAS10270_Spy1840).

De novo pyrimidine biosynthesis, glutamine (+ PRPP) => UMP (module M00051, partly present):
(1) L-Glutamine => Carbamoyl phosphate. 2 ATP + L-Glutamine + HCO3- + H2O <=> 2 ADP + Orthophosphate + L-Glutamate + Carbamoyl phosphate (R00575, EC 6.3.5.5). Catalysed by carbamoyl-phosphate synthase large subunit: carB (MGAS10270_Spy0702); carbamoyl-phosphate synthase small subunit: carA (MGAS10270_Spy0700).
(2) Carbamoyl phosphate => N-Carbamoyl-L-aspartate. Carbamoyl phosphate + L-Aspartate <=> Orthophosphate + N-Carbamoyl-L-aspartate (R01397, EC 2.1.3.2). Catalysed by aspartate carbamoyltransferase catalytic subunit: pyrB (MGAS10270_Spy0699).
(3) N-Carbamoyl-L-aspartate => (S)-Dihydroorotate. (S)-Dihydroorotate + H2O <=> N-Carbamoyl-L-aspartate (R01993, EC 3.5.2.3). Catalysed by dihydroorotase: pyrC (MGAS10270_Spy0767).
(4) (S)-Dihydroorotate => Orotate. (S)-Dihydroorotate + Fumarate <=> Orotate + Succinate (R01867, EC 1.3.98.1). Catalysed by dihydroorotate dehydrogenase (fumarate): pyrD (MGAS10270_Spy1236).
(5) Orotate + 5-Phospho-alpha-D-ribose 1-diphosphate => Orotidine 5'-phosphate. Orotidine 5'-phosphate + Diphosphate <=> Orotate + 5-Phospho-alpha-D-ribose 1-diphosphate (R01870, EC 2.4.2.10). Catalysed by orotate phosphoribosyltransferase: pyrE (MGAS10270_Spy0762).
(6) Orotidine 5'-phosphate => UMP. Orotidine 5'-phosphate <=> UMP + CO2 (R00965, EC 4.1.1.23). Catalysed by orotidine-5'-phosphate decarboxylase: pyrF (MGAS10270_Spy0761).

Pimeloyl-ACP biosynthesis, BioC-BioH pathway, malonyl-ACP => pimeloyl-ACP (module M00572, partly present):
(1) Malonyl-[acyl-carrier protein] => Malonyl-[acp] methyl ester. Reaction R09543. No gene is listed for this step.
(2) Malonyl-[acp] methyl ester => 3-Ketoglutaryl-[acp] methyl ester. Malonyl-[acp] methyl ester + Malonyl-[acyl-carrier protein] <=> 3-Ketoglutaryl-[acp] methyl ester + CO2 + Acyl-carrier protein (R10115, EC 2.3.1.179). Catalysed by 3-oxoacyl-[acyl-carrier-protein] synthase II: fabF (MGAS10270_Spy1557).
(3) 3-Ketoglutaryl-[acp] methyl ester => 3-Hydroxyglutaryl-[acp] methyl ester. 3-Ketoglutaryl-[acp] methyl ester + NADPH + H+ <=> 3-Hydroxyglutaryl-[acp] methyl ester + NADP+ (R10116, EC 1.1.1.100). Catalysed by 3-oxoacyl-[acyl-carrier protein] reductase: MGAS10270_Spy0362, MGAS10270_Spy1558.
(4) 3-Hydroxyglutaryl-[acp] methyl ester => Enoylglutaryl-[acp] methyl ester. 3-Hydroxyglutaryl-[acp] methyl ester <=> Enoylglutaryl-[acp] methyl ester + H2O (R10117, EC 4.2.1.59). Catalysed by 3-hydroxyacyl-[acyl-carrier-protein] dehydratase: fabZ (MGAS10270_Spy1555).
(5) Enoylglutaryl-[acp] methyl ester => Glutaryl-[acp] methyl ester. Reaction R10118. No gene is listed for this step.
(6) Glutaryl-[acp] methyl ester => 3-Ketopimeloyl-[acp] methyl ester. Glutaryl-[acp] methyl ester + Malonyl-[acyl-carrier protein] <=> 3-Ketopimeloyl-[acp] methyl ester + CO2 + Acyl-carrier protein (R10119, EC 2.3.1.179). Catalysed by 3-oxoacyl-[acyl-carrier-protein] synthase II: fabF.
(7) 3-Ketopimeloyl-[acp] methyl ester => 3-Hydroxypimeloyl-[acp] methyl ester. 3-Ketopimeloyl-[acp] methyl ester + NADPH + H+ <=> 3-Hydroxypimeloyl-[acp] methyl ester + NADP+ (R10120, EC 1.1.1.100). Catalysed by 3-oxoacyl-[acyl-carrier protein] reductase: MGAS10270_Spy0362, MGAS10270_Spy1558.
(8) 3-Hydroxypimeloyl-[acp] methyl ester => Enoylpimeloyl-[acp] methyl ester. 3-Hydroxypimeloyl-[acp] methyl ester <=> Enoylpimeloyl-[acp] methyl ester + H2O (R10121, EC 4.2.1.59). Catalysed by 3-hydroxyacyl-[acyl-carrier-protein] dehydratase: fabZ.
(9) Enoylpimeloyl-[acp] methyl ester => Pimeloyl-[acyl-carrier protein] methyl ester. Reaction R10122. No gene is listed for this step.
(10) Pimeloyl-[acyl-carrier protein] methyl ester => Pimeloyl-[acyl-carrier protein]. Reaction R09725. No gene is listed for this step.

Adenine ribonucleotide biosynthesis, IMP => ADP,ATP (module M00049, partly present):
(1) IMP => N6-(1,2-Dicarboxyethyl)-AMP. GTP + IMP + L-Aspartate <=> GDP + Orthophosphate + N6-(1,2-Dicarboxyethyl)-AMP (R01135, EC 6.3.4.4). Catalysed by adenylosuccinate synthase: purA (MGAS10270_Spy0138).
(2) N6-(1,2-Dicarboxyethyl)-AMP => AMP. N6-(1,2-Dicarboxyethyl)-AMP <=> Fumarate + AMP (R01083, EC 4.3.2.2). Catalysed by adenylosuccinate lyase: purB (MGAS10270_Spy0034).
(3) AMP => ADP. ATP + AMP <=> 2 ADP (R00127, EC 2.7.4.3). Catalysed by adenylate kinase: adk (MGAS10270_Spy0068).
(4) ADP => ATP. Reaction R00331. No gene is listed for this step.

Pyrimidine ribonucleotide biosynthesis, UMP => UDP/UTP,CDP/CTP (module M00052, partly present):
(1) UMP <=> UDP. ATP + UMP <=> ADP + UDP (R00158, EC 2.7.4.22). Catalysed by uridylate kinase: pyrH (MGAS10270_Spy0380).
(2) UDP <=> UTP. Reaction R00156. No gene is listed for this step.
(3) UTP => CTP. ATP + UTP + Ammonia <=> ADP + Orthophosphate + CTP (R00571, EC 6.3.4.2). Catalysed by CTP synthase: pyrG (MGAS10270_Spy1678). Alternatively: ATP + UTP + L-Glutamine + H2O <=> ADP + Orthophosphate + CTP + L-Glutamate (R00573, EC 6.3.4.2). Catalysed by CTP synthase: pyrG.
(4) CTP <=> CDP. Reaction R00570. No gene is listed for this step.

NAD biosynthesis, aspartate => quinolinate => NAD (module M00115, partly present):
(1) L-Aspartate => Iminoaspartate. Reaction R00481 or R07410 or R07407. No gene is listed for this step.
(2) Iminoaspartate => Quinolinate. Reaction R04292. No gene is listed for this step.
(3) Quinolinate => Nicotinate D-ribonucleotide. Nicotinate D-ribonucleotide + Diphosphate + CO2 <=> Quinolinate + 5-Phospho-alpha-D-ribose 1-diphosphate (R03348, EC 2.4.2.19). Catalysed by nicotinate-nucleotide pyrophosphorylase (carboxylating): nadC (MGAS10270_Spy0173).
(4) Nicotinate D-ribonucleotide => Deamino-NAD+. ATP + Nicotinate D-ribonucleotide <=> Diphosphate + Deamino-NAD+ (R03005, EC 2.7.7.18). Catalysed by nicotinate-nucleotide adenylyltransferase: nadD (MGAS10270_Spy0260).
(5) Deamino-NAD+ => NAD+. ATP + Deamino-NAD+ + Ammonia <=> AMP + Diphosphate + NAD+ (R00189, EC 6.3.1.5). Catalysed by NAD+ synthase: MGAS10270_Spy1474.

Further reactions:
- L-Glutamate => L-Glutamyl-tRNA(Glu). tRNA(Glu) + L-Glutamate + ATP <=> L-Glutamyl-tRNA(Glu) + Diphosphate + AMP (R05578, EC 6.1.1.24). Catalysed by nondiscriminating glutamyl-tRNA synthetase: gltX (MGAS10270_Spy0202).
- 5-Amino-6-(5'-phospho-D-ribitylamino)uracil => 5-Amino-6-(1-D-ribitylamino)uracil. 5-Amino-6-(5'-phospho-D-ribitylamino)uracil + H2O <=> 5-Amino-6-(1-D-ribitylamino)uracil + Orthophosphate (R07280, EC 3.1.3.104). Catalysed by 5-amino-6-(5-phospho-D-ribitylamino)uracil phosphatase: MGAS10270_Spy1545.
- Riboflavin => FMN. ATP + Riboflavin <=> ADP + FMN (R00549, EC 2.7.1.26). Catalysed by riboflavin kinase / FMN adenylyltransferase: mreA (MGAS10270_Spy1075).
- FMN => FAD. ATP + FMN <=> Diphosphate + FAD (R00161, EC 2.7.7.2). Catalysed by riboflavin kinase / FMN adenylyltransferase: mreA.
- Adenylyl-[sulfur-carrier protein] => Thiocarboxy-[sulfur-carrier protein]. [Enzyme]-S-sulfanylcysteine + Adenylyl-[sulfur-carrier protein] + Reduced acceptor <=> AMP + Thiocarboxy-[sulfur-carrier protein] + [Enzyme]-cysteine + Acceptor (R07461, EC 2.8.1.4). Catalysed by tRNA uracil 4-sulfurtransferase: thiI (MGAS10270_Spy0687).
- D-Fructose 6-phosphate => D-Mannose 6-phosphate. D-Mannose 6-phosphate <=> D-Fructose 6-phosphate (R00772, EC 5.3.1.8). Catalysed by mannose-6-phosphate isomerase: pmi (MGAS10270_Spy1605).
- 7,8-Dihydroneopterin => 6-(Hydroxymethyl)-7,8-dihydropterin. 7,8-Dihydroneopterin <=> Glycolaldehyde + 6-(Hydroxymethyl)-7,8-dihydropterin (R03504, EC 4.1.2.25). Catalysed by 7,8-dihydroneopterin aldolase/epimerase/oxygenase: folQ (MGAS10270_Spy0939).
- 6-(Hydroxymethyl)-7,8-dihydropterin => Dihydropteroate. 6-(Hydroxymethyl)-7,8-dihydropterin + 4-Aminobenzoate <=> Dihydropteroate + H2O (R03066, EC 2.5.1.15). Catalysed by dihydropteroate synthase: folP (MGAS10270_Spy0938).
- 6-Hydroxymethyl-7,8-dihydropterin diphosphate => Dihydropteroate. 6-Hydroxymethyl-7,8-dihydropterin diphosphate + 4-Aminobenzoate <=> Diphosphate + Dihydropteroate (R03067, EC 2.5.1.15). Catalysed by dihydropteroate synthase: folP.
- Dihydropteroate => Dihydrofolate. ATP + Dihydropteroate + L-Glutamate <=> ADP + Orthophosphate + Dihydrofolate (R02237, EC 6.3.2.12, 6.3.2.17). Catalysed by dihydrofolate synthase / folylpolyglutamate synthase: folC2 (MGAS10270_Spy0684), folC1 (MGAS10270_Spy0936).
- Dihydrofolate <=> Tetrahydrofolate. Tetrahydrofolate + NAD+ <=> Dihydrofolate + NADH + H+ (R00936, EC 1.5.1.3). Catalysed by dihydrofolate reductase: dyr (MGAS10270_Spy0747).
- Dihydrofolate <=> Tetrahydrofolate. Tetrahydrofolate + NADP+ <=> Dihydrofolate + NADPH + H+ (R00939, EC 1.5.1.3). Catalysed by dihydrofolate reductase: dyr.
- D-Glucose 1-phosphate => UDP-glucose. UTP + D-Glucose 1-phosphate <=> Diphosphate + UDP-glucose (R00289, EC 2.7.7.9). Catalysed by UTP--glucose-1-phosphate uridylyltransferase: hasC2 (MGAS10270_Spy0192), hasC (MGAS10270_Spy1973).
- UDP-glucose => UDP-glucuronate. UDP-glucose + H2O + 2 NAD+ <=> UDP-glucuronate + 2 NADH + 2 H+ (R00286, EC 1.1.1.22). Catalysed by UDPglucose 6-dehydrogenase: MGAS10270_Spy0450, hasB (MGAS10270_Spy1971).
- beta-D-Glucuronoside => D-Glucuronate. H2O + beta-D-Glucuronoside <=> D-Glucuronate + Alcohol (R01478, EC 3.2.1.31). Catalysed by beta-glucuronidase: MGAS10270_Spy1174.
- 2-Dehydropantoate => (R)-Pantoate. (R)-Pantoate + NADP+ <=> 2-Dehydropantoate + NADPH + H+ (R02472, EC 1.1.1.169). Catalysed by 2-dehydropantoate 2-reductase: apbA (MGAS10270_Spy0718).
- Thiamine => Thiamin diphosphate. ATP + Thiamine <=> AMP + Thiamin diphosphate (R00619, EC 2.7.6.2). Catalysed by thiamine pyrophosphokinase: MGAS10270_Spy0225.
- Coenzyme F420-0 => Coenzyme F420-1. Coenzyme F420-0 + GTP + L-Glutamate <=> Coenzyme F420-1 + GDP + Orthophosphate (R09399, EC 6.3.2.31). Catalysed by coenzyme F420-0:L-glutamate ligase / coenzyme F420-1:gamma-L-glutamate ligase: MGAS10270_Spy0444.
- Coenzyme F420-1 => Coenzyme F420. Coenzyme F420-1 + GTP + L-Glutamate <=> Coenzyme F420 + GDP + Orthophosphate (R09400, EC 6.3.2.34). Catalysed by coenzyme F420-0:L-glutamate ligase / coenzyme F420-1:gamma-L-glutamate ligase: MGAS10270_Spy0444.
- L-Valine <=> 3-Methyl-2-oxobutanoic acid. L-Valine + 2-Oxoglutarate <=> 3-Methyl-2-oxobutanoic acid + L-Glutamate (R01214, EC 2.6.1.42). Catalysed by branched-chain amino acid aminotransferase: bcaT (MGAS10270_Spy0772).
- Chorismate => 4-Amino-4-deoxychorismate. Chorismate + L-Glutamine <=> 4-Amino-4-deoxychorismate + L-Glutamate (R01716, EC 2.6.1.85). Catalysed by para-aminobenzoate synthetase / 4-amino-4-deoxychorismate lyase: MGAS10270_Spy1765.
- 4-Amino-4-deoxychorismate => 4-Aminobenzoate. 4-Amino-4-deoxychorismate <=> 4-Aminobenzoate + Pyruvate (R05553, EC 4.1.3.38). Catalysed by para-aminobenzoate synthetase / 4-amino-4-deoxychorismate lyase: MGAS10270_Spy1765.
- GTP => 7,8-Dihydroneopterin 3'-triphosphate. GTP + H2O <=> 7,8-Dihydroneopterin 3'-triphosphate + Formate (R00424, EC 3.5.4.16). Catalysed by GTP cyclohydrolase IA: folE (MGAS10270_Spy0937).
- NAD+ => NADP+. ATP + NAD+ <=> ADP + NADP+ (R00104, EC 2.7.1.23). Catalysed by NAD+ kinase: MGAS10270_Spy0964.
- Dihydrofolate <=> Folate. Dihydrofolate + NAD+ <=> Folate + NADH + H+ (R02235, EC 1.5.1.3). Catalysed by dihydrofolate reductase: dyr.
- Folate => Tetrahydrofolate. Tetrahydrofolate + 2 NAD+ <=> Folate + 2 NADH + 2 H+ (R00937, EC 1.5.1.3). Catalysed by dihydrofolate reductase: dyr.
- Tetrahydrofolate <=> THF-L-glutamate. ATP + Tetrahydrofolate + L-Glutamate <=> ADP + Orthophosphate + THF-L-glutamate (R00942, EC 6.3.2.17). Catalysed by dihydrofolate synthase / folylpolyglutamate synthase: folC2, folC1.
- Folate => Tetrahydrofolate. Tetrahydrofolate + 2 NADP+ <=> Folate + 2 NADPH + 2 H+ (R00940, EC 1.5.1.3). Catalysed by dihydrofolate reductase: dyr.
- Dihydrofolate <=> Folate. Dihydrofolate + NADP+ <=> Folate + NADPH + H+ (R02236, EC 1.5.1.3). Catalysed by dihydrofolate reductase: dyr.
- Enzyme N6-(dihydrolipoyl)lysine <=> Enzyme N6-(lipoyl)lysine. Enzyme N6-(dihydrolipoyl)lysine + NAD+ <=> Enzyme N6-(lipoyl)lysine + NADH + H+ (R07618, EC 1.8.1.4). Catalysed by dihydrolipoyl dehydrogenase: acoL (MGAS10270_Spy0873).
- Pyridoxal <=> Pyridoxal phosphate. ATP + Pyridoxal <=> ADP + Pyridoxal phosphate (R00174, EC 2.7.1.35). Catalysed by pyridoxine kinase: MGAS10270_Spy1037, thiD (MGAS10270_Spy1684).
- L-Methionine => S-Adenosyl-L-methionine. Orthophosphate + Diphosphate + S-Adenosyl-L-methionine <=> ATP + L-Methionine + H2O (R00177, EC 2.5.1.6). Catalysed by S-adenosylmethionine synthetase: metK1 (MGAS10270_Spy0446), metK2 (MGAS10270_Spy1178).
- Nicotinate => Nicotinate D-ribonucleotide. Nicotinate D-ribonucleotide + Diphosphate + ADP + Orthophosphate <=> Nicotinate + 5-Phospho-alpha-D-ribose 1-diphosphate + ATP + H2O + H+ (R01724, EC 6.3.4.21). Catalysed by nicotinate phosphoribosyltransferase: nadE (MGAS10270_Spy1475).
- Pyridoxine <=> Pyridoxine phosphate. ATP + Pyridoxine <=> ADP + Pyridoxine phosphate (R01909, EC 2.7.1.35). Catalysed by pyridoxine kinase: MGAS10270_Spy1037, thiD.
- L-Cysteine => [Enzyme]-S-sulfanylcysteine. [Enzyme]-cysteine + L-Cysteine <=> [Enzyme]-S-sulfanylcysteine + L-Alanine (R07460, EC 2.8.1.7). Catalysed by cysteine desulfurase: nifS1 (MGAS10270_Spy0686), nifS2 (MGAS10270_Spy0960).
- Octanoic acid => [Lipoyl-carrier protein E2]-N6-octanoyl-L-lysine. ATP + Octanoic acid + Lipoyl-carrier protein E2 <=> [Lipoyl-carrier protein E2]-N6-octanoyl-L-lysine + AMP + Diphosphate (R12429, EC 6.3.1.20). Catalysed by lipoate---protein ligase: lplB (MGAS10270_Spy0875), lplA (MGAS10270_Spy1042).
- 7,8-Dihydrobiopterin => Tetrahydrobiopterin. Tetrahydrobiopterin + NADP+ <=> 7,8-Dihydrobiopterin + NADPH + H+ (R11765, EC 1.5.1.3). Catalysed by dihydrofolate reductase: dyr.
- THF-polyglutamate <=> THF-polyglutamate. ATP + THF-polyglutamate(n) + L-Glutamate <=> ADP + Orthophosphate + THF-polyglutamate(n+1) (R04241, EC 6.3.2.17). Catalysed by dihydrofolate synthase / folylpolyglutamate synthase: folC2, folC1.

Other genes on the map:
- folK (MGAS10270_Spy0940): 2-amino-4-hydroxy-6-hydroxymethyldihydropteridine pyrophosphokinase [K00950; EC 2.7.6.3]

Modules complete in this genome:
- C1-unit interconversion, prokaryotes (M00140)
- Coenzyme A biosynthesis, pantothenate => CoA (M00120)
